One subsystem of AGORA2 Escherichia coli 3 3884, a genome-scale metabolic model of Escherichia coli 3 3884, version 2.01: 29 reactions and 18 genes.

- 2-Octaprenyl-3-methyl-6-methoxy-1,4-benzoquinone + NADPH + O2 -> H2O + NADP+ + 2-Octaprenyl-3-methyl-5-hydroxy-6-methoxy-1,4-benzoquinone in the cytosol. oxidoreductase (EC 1.14.13.-), encoded by 869689.4.1903_16.peg.
- S-Adenosyl-L-methionine + 2-Octaprenyl-3-methyl-5-hydroxy-6-methoxy-1,4-benzoquinone <-> S-Adenosyl-L-homocysteine + Ubiquinone-8 in the cytosol. 3-demethylubiquinone-9 3-o-methyltransferase (EC 2.1.1.64), encoded by 869689.4.3492_11.peg or 869689.4.3492_11.peg.
- S-Adenosyl-L-homocysteine + Menaquinol 7 + NADP+ -> 2-Demethylmenaquinone 7 + S-Adenosyl-L-methionine + NADPH in the cytosol. S-adenosylmethione,2-demthylmenaquinone methyltransferase (menaquinone 7), no gene assigned.
- 2-Demethylmenaquinone 7 + CO2 + NADH + Diphosphate -> 1,4-Dihydroxy-2-naphthoate + all-trans-Heptaprenyl diphosphate + NAD+ in the cytosol. 1,4-dihydroxy-2-naphthoate polyprenyltransferase (EC 2.5.1.74), no gene assigned.
- 1,4-Dihydroxy-2-naphthoate + Phytyl diphosphate <-> CO2 + Demethylphylloquinone + H+ + Diphosphate in the cytosol. 1,4-dihydroxy-2-naphthoate octaprenyltransferase (EC 2.5.1.74), encoded by WP_001307494.1.
- 1,4-Dihydroxy-2-naphthoate + all-trans-Octaprenyl diphosphate -> 2-Demethylmenaquinone 8 + CO2 + H+ + Diphosphate in the cytosol. 1,4-dihydroxy-2-naphthoate octaprenyltransferase, encoded by 869689.4.4852.peg.
- 2-Demethylmenaquinone 8 + S-Adenosyl-L-methionine <-> S-Adenosyl-L-homocysteine + H+ + Menaquinone 8 in the cytosol. S-adenosylmethione:2-demthylmenaquinone methyltransferase (menaquinone 8), encoded by 869689.4.4952.peg.
- 1,4-Dihydroxy-2-naphthoate + H+ + all-trans-Octaprenyl diphosphate -> 2-Demethylmenaquinol 8 + CO2 + Diphosphate in the cytosol. 1,4-dihydroxy-2-naphthoate octaprenyltransferase (EC 2.5.1.74), encoded by WP_001307494.1.
- 2-Demethylmenaquinol 8 + S-Adenosyl-L-methionine -> S-Adenosyl-L-homocysteine + H+ + Menaquinol 8 in the cytosol. S-adenosylmethione:2-demthylmenaquinole methyltransferase (menaquinone 8) (EC 2.1.1.163), no gene assigned.
- 2-Octaprenyl-3-methyl-5-hydroxy-6-methoxy-1,4-benzoquinol + S-Adenosyl-L-methionine -> S-Adenosyl-L-homocysteine + H+ + Ubiquinol-8 in the cytosol. 3-Dimethylubiquinonol 3-methyltransferase (EC 2.1.1.64), no gene assigned.
- 2-Octaprenyl-6-hydroxyphenol + S-Adenosyl-L-methionine -> 2-Octaprenyl-6-methoxyphenol + S-Adenosyl-L-homocysteine + H+ in the cytosol. 2-octaprenyl-6-hydroxyphenol methylase (EC 2.1.1.222, 2.1.1.64), encoded by 869689.4.3492_11.peg or 869689.4.3492_11.peg.
- 2-Octaprenyl-6-methoxyphenol + O2 -> 2-Octaprenyl-6-methoxy-1,4-benzoquinone + H2O in the cytosol. 2-octaprenyl-6-methoxyphenol hydroxylase (EC 1.14.13.-), encoded by 869689.4.4138.peg.
- 2-Octaprenyl-6-methoxyphenol + 2 ATP + 3 H2O + NAD+ -> 2-Octaprenyl-6-methoxy-1,4-benzoquinol + 2 ADP + 3 H+ + NADH + 2 phosphate in the cytosol. 2-octaprenyl-6-methoxyphenol hydroxylase (anaerobic) (EC 1.14.13.-), no gene assigned.
- 2-Octaprenyl-6-methoxy-1,4-benzoquinol + S-Adenosyl-L-methionine -> 2-Octaprenyl-3-methyl-6-methoxy- 1,4-benzoquinol + S-Adenosyl-L-homocysteine + H+ in the cytosol. 2-Octaprenyl-6-methoxy-benzoquinol methylase (EC 2.1.1.201), no gene assigned.
- 2-Octaprenyl-3-methyl-6-methoxy- 1,4-benzoquinol + 2 ATP + 3 H2O + NAD+ -> 2-Octaprenyl-3-methyl-5-hydroxy-6-methoxy-1,4-benzoquinol + 2 ADP + 3 H+ + NADH + 2 phosphate in the cytosol. 2-Octaprenyl-3-methyl-6-methoxy-1,4-benzoquinol hydroxylase (anaerobic) (EC 1.14.13.-), no gene assigned.
- chorismate -> 4-hydroxybenzoate + Pyruvate in the cytosol. Chorismate pyruvate lyase (EC 4.1.3.40), encoded by 869689.4.4740_1.peg.
- 4-hydroxybenzoate + all-trans-Octaprenyl diphosphate -> 3-Octaprenyl-4-hydroxybenzoate + Diphosphate in the cytosol. Hydroxybenzoate octaprenyltransferase (EC 2.5.1.39), encoded by 869689.4.4739_4.peg.
- 3-Octaprenyl-4-hydroxybenzoate + H+ -> 2-Octaprenylphenol + CO2 in the cytosol. Octaprenyl-hydroxybenzoate decarboxylase (EC 4.1.1.-), encoded by 869689.4.4944_6.peg.
- 2-Octaprenylphenol + H+ + NADPH + O2 -> 2-Octaprenyl-6-hydroxyphenol + H2O + NADP+ in the cytosol. R04987 (EC 1.14.13.-), encoded by 869689.4.4137.peg.
- 2-Octaprenylphenol + 2 ATP + 3 H2O + NAD+ -> 2-Octaprenyl-6-hydroxyphenol + 2 ADP + 3 H+ + NADH + 2 phosphate in the cytosol. 2-Octaprenylphenol hydroxylase (anaerobic), no gene assigned.
- 2-Oxoglutarate + H+ + Isochorismate <-> 2-Succinyl-6-hydroxy-2,4-cyclohexadiene-1-carboxylate + CO2 + Pyruvate in the cytosol. 2 succinyl 6 hydroxy 2 4 cyclohexadiene 1 carboxylate synthase (EC 4.2.99.20, 2.2.1.9), no gene assigned.
- 2-Succinyl-6-hydroxy-2,4-cyclohexadiene-1-carboxylate -> H2O + o-Succinylbenzoate in the cytosol. O-succinylbenzoate-CoA synthase (EC 4.2.1.-), encoded by 869689.4.3519.peg.
- ATP + CoA + o-Succinylbenzoate -> AMP + Diphosphate + O-Succinylbenzoyl-CoA in the cytosol. o-succinylbenzoate-CoA ligase (EC 6.2.1.26), encoded by 869689.4.3518.peg.
- H+ + O-Succinylbenzoyl-CoA -> 1,4-Dihydroxy-2-naphthoyl-CoA + H2O in the cytosol. 1,4-dihydroxy-2-naphthoyl-CoA synthase, encoded by EC33884_RS18140.
- 1,4-Dihydroxy-2-naphthoyl-CoA + H2O -> CoA + 1,4-Dihydroxy-2-naphthoate + H+ in the cytosol. 1,4-dihydroxy-2-naphthoyl-CoA hydrolase, encoded by 869689.4.555.peg.
- O-Succinylbenzoyl-CoA -> CoA + 1,4-Dihydroxy-2-naphthoate in the cytosol. naphthoate synthase (EC 4.1.3.36), encoded by 869689.4.3520.peg.
- chorismate <-> Isochorismate in the cytosol. isochorismate synthase (EC 5.4.99.6), encoded by 869689.4.3523.peg.
- 2-Oxoglutarate + H+ + Isochorismate -> 2-Succinyl-5-enolpyruvyl-6-hydroxy-3-cyclohexene-1-carboxylate + CO2 in the cytosol. 2-succinyl-5-enolpyruvyl-6-hydroxy-3-cyclohexene-1-carboxylic-acid synthase (EC 2.2.1.9), encoded by 869689.4.3522.peg.
- 2-Succinyl-5-enolpyruvyl-6-hydroxy-3-cyclohexene-1-carboxylate -> 2-Succinyl-6-hydroxy-2,4-cyclohexadiene-1-carboxylate + Pyruvate in the cytosol. 2-succinyl-6-hydroxy-2,4-cyclohexadiene-1-carboxylate synthase (EC 4.2.99.20), encoded by 869689.4.3521.peg.

Genes: 869689.4.1903_16.peg, 869689.4.4138.peg, 869689.4.4952.peg, 869689.4.4740_1.peg, WP_001307494.1, 869689.4.4852.peg, EC33884_RS18140, 869689.4.3492_11.peg, 869689.4.4739_4.peg, 869689.4.3523.peg, 869689.4.555.peg, 869689.4.4137.peg, 869689.4.3520.peg, 869689.4.4944_6.peg, 869689.4.3522.peg, 869689.4.3521.peg, 869689.4.3518.peg, 869689.4.3519.peg

Subsystem: Ubiquinone and other terpenoid-quinone biosynthesis